Sulfur metabolism in [Clostridium] innocuum (metagenomic species pangenome msp_0103)
Subsystem of Gut microbiome atlas model msp_0103, a genome-scale metabolic model of [Clostridium] innocuum (metagenomic species pangenome msp_0103). It holds 3 reactions.
The model file names no subsystems; reactions are grouped by the subsystem or pathway that their identifiers have in BiGG, VMH, KEGG or MetaCyc, so a group may be only a fragment of its pathway.

1. 3'-Phospho-5'-adenylyl sulfate 3'(2')-phosphohydrolase (rxn00360), EC 3.1.3.7
   H2O + 3-phosphoadenylylsulfate → Phosphate + H+ + APS  (cytosol)

2. Sulfite:oxygen oxidoreductase (rxn00383), EC 1.8.3.1
   H2O + O2 + Sulfite → H2O2 + Sulfate + H+  (cytosol)

3. hydrogen-sulfide:NADP+ oxidoreductase (rxn00623), EC 1.8.1.2, 1.8.2.2
   3 NADPH + 4 H+ + Sulfite → 3 H2O + 3 NADP + H2S  (cytosol)